Squalene and cholesterol synthesis in Pseudomonas aeruginosa E2
Subsystem of AGORA2 Pseudomonas aeruginosa E2, a genome-scale metabolic model of Pseudomonas aeruginosa E2, version 2.01. It holds 3 reactions and 5 genes.
Reactions are grouped by the subsystem they have in other AGORA2 strains.

1. Diphosphomevalonate Decarboxylase, Cytosol
   (R)-5-Diphosphomevalonate + ATP => ADP + CO2 + Isopentenyl diphosphate + phosphate  (cytoplasm)
   Genes: WP_003103698.1

2. (2E,6E)-farnesyl-diphosphate diphosphate-lyase(alpha-farnesene-forming)
   Farnesyl diphosphate <=> alpha-Farnesene + Diphosphate  (cytoplasm)
   Genes: P998_RS19965 or WP_003087653.1

3. Mevalonate Kinase (ATP) Cytosol
   ATP + (R)-mevalonate => (R)-5-phosphonatomevalonate(3-) + ADP + H+  (cytoplasm)
   Genes: WP_003144048.1 or P998_RS16470